# Cardiolipin Biosynthesis CL(18:1(9Z)/18:1(9Z)/18:4(6Z,9Z,12Z,15Z)/20:4(5Z,8Z,11Z,14Z)) (SMP0214661)

Organism: Homo sapiens
Category: Metabolic

## Description
Cardiolipin (CL) is an important component of the inner mitochondrial membrane where it constitutes about 20% of the total lipid composition. It is essential for the optimal function of numerous enzymes that are involved in mitochondrial energy metabolism (Wikipedia). Cardiolipin biosynthesis occurs mainly in the mitochondria, but there also exists an alternative synthesis route for CDP-diacylglycerol that takes place in the endoplasmic reticulum. This second route may supplement this pathway. All membrane-localized enzymes are coloured dark green in the image. First, dihydroxyacetone phosphate (or glycerone phosphate) from glycolysis is used by the cytosolic enzyme glycerol-3-phosphate dehydrogenase [NAD(+)] to synthesize sn-glycerol 3-phosphate. Second, the mitochondrial outer membrane enzyme glycerol-3-phosphate acyltransferase esterifies an acyl-group to the sn-1 position of sn-glycerol 3-phosphate to form 1-acyl-sn-glycerol 3-phosphate (lysophosphatidic acid or LPA). Third, the enzyme 1-acyl-sn-glycerol-3-phosphate acyltransferase converts LPA into phosphatidic acid (PA or 1,2-diacyl-sn-glycerol 3-phosphate) by esterifying an acyl-group to the sn-2 position of the glycerol backbone. PA is then transferred to the inner mitochondrial membrane to continue cardiolipin synthesis. Fourth, magnesium-dependent phosphatidate cytidylyltransferase catalyzes the conversion of PA into CDP-diacylglycerol. Fifth, CDP-diacylglycerol--glycerol-3-phosphate 3-phosphatidyltransferase synthesizes phosphatidylglycerophosphate (PGP). Sixth, phosphatidylglycerophosphatase and protein-tyrosine phosphatase dephosphorylates PGP to form phosphatidylglycerol (PG). Last, cardiolipin synthase catalyzes the synthesis of cardiolipin by transferring a phosphatidyl group from a second CDP-diacylglycerol to PG. It requires a divalent metal cation cofactor.

## Proteins
Glycerol-3-phosphate dehydrogenase [NAD(+)], cytoplasmic (GPD1, P21695); 1-Acyl-sn-glycerol-3-phosphate acyltransferase epsilon (AGPAT5, Q9NUQ2); Phosphatidate cytidylyltransferase 2 (CDS2, O95674); CDP-diacylglycerol--glycerol-3-phosphate 3-phosphatidyltransferase, mitochondrial (PGS1, Q32NB8); Phosphatidylglycerophosphatase and protein-tyrosine phosphatase 1 (PTPMT1, Q8WUK0); Cardiolipin synthase (CRLS1, Q9UJA2); Glycerol-3-phosphate acyltransferase

## Genes in the diagram
GPAM

## Metabolites
CDP-DG(18:1(9Z)/18:1(9Z)); Coenzyme A; Cytidine monophosphate; Cytidine triphosphate; Dihydroxyacetone phosphate; Glycerol 3-phosphate; Hydrogen Ion; LysoPA(18:1(9Z)/0:0); NAD; NADH; Oleoyl-CoA; PA(18:1(9Z)/18:1(9Z)); PG(16:0/16:0); PGP(18:1(9Z)/18:1(9Z)); Phosphate; Pyrophosphate; Water

## Reactions among these elements
1. Dihydroxyacetone phosphate + NADH => Glycerol 3-phosphate + NAD; enzyme: Glycerol-3-phosphate dehydrogenase [NAD(+)], cytoplasmic (GPD1)
2. Oleoyl-CoA + Glycerol 3-phosphate => Coenzyme A + LysoPA(18:1(9Z)/0:0); enzyme: Glycerol-3-phosphate acyltransferase (GPAM), glycerol-3-phosphate acyltransferase
3. LysoPA(18:1(9Z)/0:0) + Oleoyl-CoA => PA(18:1(9Z)/18:1(9Z)) + Coenzyme A; enzyme: 1-Acyl-sn-glycerol-3-phosphate acyltransferase epsilon (AGPAT5)
4. Cytidine triphosphate + PA(18:1(9Z)/18:1(9Z)) => Pyrophosphate + CDP-DG(18:1(9Z)/18:1(9Z)); enzyme: Phosphatidate cytidylyltransferase 2 (CDS2)
5. CDP-DG(18:1(9Z)/18:1(9Z)) + Glycerol 3-phosphate => PGP(18:1(9Z)/18:1(9Z)) + Cytidine monophosphate; enzyme: CDP-diacylglycerol--glycerol-3-phosphate 3-phosphatidyltransferase, mitochondrial (PGS1)

## References
PMID 16678169, PMID 21173190, PMID 22409430, PMID 16460752, PMID 24549054, PMID 7772607, PMID 14702039, PMID 17974005